Pathway: Metabolic pathways - Acinetobacter baumannii 1656-2 (part 3 of 8)
KEGG pathway abx01100
Organism: Acinetobacter baumannii 1656-2 (Prokaryotes > Bacteria > other Gammaproteobacteria > Acinetobacter)
The steps and any description are KEGG's general ones. This genome's genes are matched to them by orthology.

## Tryptophan biosynthesis, chorismate => tryptophan (module M00023, complete in this genome)
(1) Chorismate <=> Anthranilate. Chorismate + Ammonia <=> Anthranilate + Pyruvate + H2O (R00985, EC 4.1.3.27). Catalysed by anthranilate synthase component I: ABK1_0322; anthranilate synthase component II: ABK1_2669. Alternatively: Chorismate + L-Glutamine <=> Anthranilate + Pyruvate + L-Glutamate (R00986, EC 4.1.3.27). Catalysed by anthranilate synthase component I: ABK1_0322; anthranilate synthase component II: ABK1_2669.
(2) Anthranilate <=> N-(5-Phospho-D-ribosyl)anthranilate. N-(5-Phospho-D-ribosyl)anthranilate + Diphosphate <=> Anthranilate + 5-Phospho-alpha-D-ribose 1-diphosphate (R01073, EC 2.4.2.18). Catalysed by anthranilate phosphoribosyltransferase: ABK1_2672.
(3) N-(5-Phospho-D-ribosyl)anthranilate <=> 1-(2-Carboxyphenylamino)-1-deoxy-D-ribulose 5-phosphate (R03509, EC 5.3.1.24). Catalysed by phosphoribosylanthranilate isomerase: ABK1_3176.
(4) 1-(2-Carboxyphenylamino)-1-deoxy-D-ribulose 5-phosphate <=> Indoleglycerol phosphate. 1-(2-Carboxyphenylamino)-1-deoxy-D-ribulose 5-phosphate <=> Indoleglycerol phosphate + CO2 + H2O (R03508, EC 4.1.1.48). Catalysed by indole-3-glycerol phosphate synthase: ABK1_2673.
(5) Indoleglycerol phosphate <=> L-Tryptophan. L-Serine + Indoleglycerol phosphate <=> L-Tryptophan + D-Glyceraldehyde 3-phosphate + H2O (R02722, EC 4.2.1.20). Catalysed by tryptophan synthase alpha chain: ABK1_3170; tryptophan synthase beta chain: ABK1_2187, ABK1_3175.

## Glyoxylate cycle (module M00012, complete in this genome)
(1) Acetyl-CoA + Oxaloacetate <=> Citrate. Reaction R00351 (ABK1_3014, ABK1_0113), as in step 1 of module M00009.
(2) Citrate <=> cis-Aconitate. Reaction R01325 (ABK1_0597, ABK1_1410), as in step 2 of module M00009.
(3) cis-Aconitate <=> Isocitrate. Reaction R01900 (ABK1_0597, ABK1_1410), as in step 2 of module M00009.
(4) Isocitrate <=> Glyoxylate. Isocitrate <=> Succinate + Glyoxylate (R00479, EC 4.1.3.1). Catalysed by isocitrate/methylisocitrate lyase: ABK1_0994.
(5) Acetyl-CoA + Glyoxylate <=> (S)-Malate. (S)-Malate + CoA <=> Acetyl-CoA + H2O + Glyoxylate (R00472, EC 2.3.3.9). Catalysed by malate synthase: ABK1_2086.
(6) (S)-Malate <=> Oxaloacetate. Reaction R00342 (ABK1_3272), as in step 10 of module M00009.

## Threonine biosynthesis, aspartate => homoserine => threonine (module M00018, complete in this genome)
(1) L-Aspartate <=> 4-Phospho-L-aspartate. Reaction R00480 (ABK1_1608), as in step 1 of module M00016.
(2) 4-Phospho-L-aspartate <=> L-Aspartate 4-semialdehyde. Reaction R02291 (ABK1_0469), as in step 2 of module M00016.
(3) L-Aspartate 4-semialdehyde <=> L-Homoserine. L-Homoserine + NAD+ <=> L-Aspartate 4-semialdehyde + NADH + H+ (R01773, EC 1.1.1.3). Catalysed by homoserine dehydrogenase: ABK1_0289, ABK1_2205. Alternatively: L-Homoserine + NADP+ <=> L-Aspartate 4-semialdehyde + NADPH + H+ (R01775, EC 1.1.1.3). Catalysed by homoserine dehydrogenase: ABK1_0289, ABK1_2205.
(4) L-Homoserine <=> O-Phospho-L-homoserine. ATP + L-Homoserine <=> ADP + O-Phospho-L-homoserine (R01771, EC 2.7.1.39). Catalysed by phosphoserine / homoserine phosphotransferase: ABK1_3076; homoserine kinase type II: ABK1_3489.
(5) O-Phospho-L-homoserine <=> L-Threonine. O-Phospho-L-homoserine + H2O <=> L-Threonine + Orthophosphate (R01466, EC 4.2.3.1). Catalysed by threonine synthase: ABK1_0288.

## Purine degradation, xanthine => urea (module M00546, complete in this genome)
(1) Xanthine <=> Urate. Xanthine + NAD+ + H2O <=> Urate + NADH + H+ (R02103, EC 1.17.1.4). Catalysed by xanthine dehydrogenase small subunit: ABK1_2677; xanthine dehydrogenase large subunit: ABK1_2676.
(2) Urate <=> 5-Hydroxyisourate. Urate + NADH + H+ + Oxygen <=> 5-Hydroxyisourate + NAD+ + H2O (R09514, EC 1.14.13.113). Catalysed by FAD-dependent urate hydroxylase: ABK1_3605.
(3) 5-Hydroxyisourate <=> 5-Hydroxy-2-oxo-4-ureido-2,5-dihydro-1H-imidazole-5-carboxylate. 5-Hydroxyisourate + H2O <=> 5-Hydroxy-2-oxo-4-ureido-2,5-dihydro-1H-imidazole-5-carboxylate (R06601, EC 3.5.2.17). Catalysed by 5-hydroxyisourate hydrolase: ABK1_3602.
(4) 5-Hydroxy-2-oxo-4-ureido-2,5-dihydro-1H-imidazole-5-carboxylate <=> (S)-Allantoin. 5-Hydroxy-2-oxo-4-ureido-2,5-dihydro-1H-imidazole-5-carboxylate <=> (S)-Allantoin + CO2 (R06604, EC 4.1.1.97). Catalysed by 2-oxo-4-hydroxy-4-carboxy-5-ureidoimidazoline decarboxylase: ABK1_3601.
(5) (S)-Allantoin <=> Allantoate. (S)-Allantoin + H2O <=> Allantoate (R02425, EC 3.5.2.5). Catalysed by allantoinase: ABK1_3600.
(6) Allantoate <=> Urea. Allantoate + H2O <=> (S)-Ureidoglycolate + Urea (R02422, EC 3.5.3.4). Catalysed by allantoicase: ABK1_3606.

## Pyrimidine deoxyribonucleotide biosynthesis, UDP => dTTP (module M00938, complete in this genome)
(1) UDP <=> dUDP. Reaction R02018 (ABK1_0743, ABK1_0741), as in step 7 of module M00053.
(2) dUDP <=> dUTP. Reaction R02331 (ABK1_0539), as in step 8 of module M00053.
(3) dUTP <=> dUMP. dUTP + H2O <=> dUMP + Diphosphate (R02100, EC 3.6.1.23). Catalysed by dUTP diphosphatase: ABK1_0874.
(4) dUMP <=> dTMP. dUMP + 5,10-Methylenetetrahydrofolate <=> Dihydrofolate + dTMP (R02101, EC 2.1.1.45). Catalysed by thymidylate synthase: ABK1_0500.
(5) dTMP <=> dTDP. ATP + dTMP <=> ADP + dTDP (R02094, EC 2.7.4.9). Catalysed by dTMP kinase: ABK1_2858.
(6) dTDP <=> dTTP. ATP + dTDP <=> ADP + dTTP (R02093, EC 2.7.4.6). Catalysed by nucleoside-diphosphate kinase: ABK1_0539.

## Adenine ribonucleotide degradation, AMP => Urate (module M00958, complete in this genome)
(1) AMP <=> IMP. Reaction R00181. No gene is listed for this step.
(2) IMP <=> Inosine. IMP + H2O <=> Inosine + Orthophosphate (R01126, EC 3.1.3.5, 3.1.3.-). Catalysed by 5'-nucleotidase: ABK1_2252; 5'/3'-nucleotidase: ABK1_2761; GMP/IMP 5'-nucleotidase: ABK1_2547.
(3) From the substrate of step 1: AMP <=> Adenosine. AMP + H2O <=> Adenosine + Orthophosphate (R00183, EC 3.1.3.5). Catalysed by 5'-nucleotidase: ABK1_2252; 5'/3'-nucleotidase: ABK1_2761.
(4) Adenosine <=> Inosine. Adenosine + H2O <=> Inosine + Ammonia (R01560, EC 3.5.4.4). Catalysed by adenosine deaminase: ABK1_0696; purine-nucleoside/S-methyl-5'-thioadenosine phosphorylase / adenosine deaminase: ABK1_0833.
(5) Inosine <=> Hypoxanthine. Inosine + Orthophosphate <=> Hypoxanthine + alpha-D-Ribose 1-phosphate (R01863, EC 2.4.2.1). Catalysed by purine-nucleoside/S-methyl-5'-thioadenosine phosphorylase / adenosine deaminase: ABK1_0833; purine/pyrimidine-nucleoside phosphorylase: ABK1_0366.
(6) Hypoxanthine <=> Xanthine. Hypoxanthine + NAD+ + H2O <=> Xanthine + NADH + H+ (R01768, EC 1.17.1.4). Catalysed by xanthine dehydrogenase small subunit: ABK1_2677; xanthine dehydrogenase large subunit: ABK1_2676.
(7) Xanthine <=> Urate. Reaction R02103 (ABK1_2677, ABK1_2676), as in step 1 of module M00546.

## Ornithine biosynthesis, glutamate => ornithine (module M00028, complete in this genome)
(1) L-Glutamate <=> N-Acetyl-L-glutamate. Acetyl-CoA + L-Glutamate <=> CoA + N-Acetyl-L-glutamate (R00259, EC 2.3.1.1). Catalysed by glutamate N-acetyltransferase / amino-acid N-acetyltransferase: ABK1_0694; amino-acid N-acetyltransferase: ABK1_0062.
(2) N-Acetyl-L-glutamate <=> N-Acetyl-L-glutamate 5-phosphate. ATP + N-Acetyl-L-glutamate <=> ADP + N-Acetyl-L-glutamate 5-phosphate (R02649, EC 2.7.2.8). Catalysed by acetylglutamate kinase: ABK1_0876.
(3) N-Acetyl-L-glutamate 5-phosphate <=> N-Acetyl-L-glutamate 5-semialdehyde. N-Acetyl-L-glutamate 5-semialdehyde + Orthophosphate + NADP+ <=> N-Acetyl-L-glutamate 5-phosphate + NADPH + H+ (R03443, EC 1.2.1.38). Catalysed by N-acetyl-gamma-glutamyl-phosphate reductase: ABK1_2490.
(4) N-Acetyl-L-glutamate 5-semialdehyde <=> N-Acetylornithine. N-Acetylornithine + 2-Oxoglutarate <=> N-Acetyl-L-glutamate 5-semialdehyde + L-Glutamate (R02283, EC 2.6.1.11). Catalysed by acetylornithine/N-succinyldiaminopimelate aminotransferase: ABK1_2517.
(5) N-Acetylornithine <=> L-Ornithine. N-Acetylornithine + L-Glutamate <=> L-Ornithine + N-Acetyl-L-glutamate (R02282, EC 2.3.1.35). Catalysed by glutamate N-acetyltransferase / amino-acid N-acetyltransferase: ABK1_0694.

## Guanine ribonucleotide biosynthesis, IMP => GDP,GTP (module M00050, complete in this genome)
(1) IMP <=> Xanthosine 5'-phosphate. IMP + NAD+ + H2O <=> Xanthosine 5'-phosphate + NADH + H+ (R01130, EC 1.1.1.205). Catalysed by IMP dehydrogenase: ABK1_3567.
(2) Xanthosine 5'-phosphate <=> GMP. ATP + Xanthosine 5'-phosphate + Ammonia <=> AMP + Diphosphate + GMP (R01230, EC 6.3.5.2). Catalysed by GMP synthase (glutamine-hydrolysing): ABK1_0163, ABK1_1432. Alternatively: ATP + Xanthosine 5'-phosphate + L-Glutamine + H2O <=> AMP + Diphosphate + GMP + L-Glutamate (R01231, EC 6.3.5.2). Catalysed by GMP synthase (glutamine-hydrolysing): ABK1_0163, ABK1_1432.
(3) GMP <=> GDP. ATP + GMP <=> ADP + GDP (R00332, EC 2.7.4.8). Catalysed by guanylate kinase: ABK1_3421.
(4) GDP <=> GTP. ATP + GDP <=> ADP + GTP (R00330, EC 2.7.4.6). Catalysed by nucleoside-diphosphate kinase: ABK1_0539.

## Pyrimidine ribonucleotide biosynthesis, UMP => UDP/UTP,CDP/CTP (module M00052, complete in this genome)
(1) UMP <=> UDP. ATP + UMP <=> ADP + UDP (R00158, EC 2.7.4.22). Catalysed by uridylate kinase: ABK1_2562.
(2) UDP <=> UTP. ATP + UDP <=> ADP + UTP (R00156, EC 2.7.4.6). Catalysed by nucleoside-diphosphate kinase: ABK1_0539.
(3) UTP <=> CTP. ATP + UTP + Ammonia <=> ADP + Orthophosphate + CTP (R00571, EC 6.3.4.2). Catalysed by CTP synthase: ABK1_2476. Alternatively: ATP + UTP + L-Glutamine + H2O <=> ADP + Orthophosphate + CTP + L-Glutamate (R00573, EC 6.3.4.2). Catalysed by CTP synthase: ABK1_2476.
(4) CTP <=> CDP. ATP + CDP <=> ADP + CTP (R00570, EC 2.7.4.6). Catalysed by nucleoside-diphosphate kinase: ABK1_0539.

## Pentose phosphate pathway, non-oxidative phase, fructose-6P => ribose-5P (module M00007, complete in this genome)
(1) D-Fructose 6-phosphate + D-Glyceraldehyde 3-phosphate <=> D-Erythrose 4-phosphate + D-Xylulose 5-phosphate (R01067, EC 2.2.1.1). Catalysed by transketolase: ABK1_0955, ABK1_0956, ABK1_2025.
(2) D-Erythrose 4-phosphate + D-Fructose 6-phosphate <=> Sedoheptulose 7-phosphate + D-Glyceraldehyde 3-phosphate. Sedoheptulose 7-phosphate + D-Glyceraldehyde 3-phosphate <=> D-Erythrose 4-phosphate + D-Fructose 6-phosphate (R08575, EC 2.2.1.2). Catalysed by transaldolase: ABK1_1476.
(3) Sedoheptulose 7-phosphate + D-Glyceraldehyde 3-phosphate <=> D-Ribose 5-phosphate + D-Xylulose 5-phosphate (R01641, EC 2.2.1.1). Catalysed by transketolase: ABK1_0955, ABK1_0956, ABK1_2025.
(4) D-Xylulose 5-phosphate <=> D-Ribulose 5-phosphate. D-Ribulose 5-phosphate <=> D-Xylulose 5-phosphate (R01529, EC 5.1.3.1). Catalysed by ribulose-phosphate 3-epimerase: ABK1_0686.
(5) D-Ribulose 5-phosphate <=> D-Ribose 5-phosphate. D-Ribose 5-phosphate <=> D-Ribulose 5-phosphate (R01056, EC 5.3.1.6). Catalysed by ribose 5-phosphate isomerase A: ABK1_2493.

## Coenzyme A biosynthesis, pantothenate => CoA (module M00120, complete in this genome)
(1) Pantothenate <=> D-4'-Phosphopantothenate. ATP + Pantothenate <=> ADP + D-4'-Phosphopantothenate (R03018, EC 2.7.1.33). Catalysed by type III pantothenate kinase: ABK1_0791.
(2) D-4'-Phosphopantothenate <=> (R)-4'-Phosphopantothenoyl-L-cysteine. CTP + D-4'-Phosphopantothenate + L-Cysteine <=> CMP + Diphosphate + (R)-4'-Phosphopantothenoyl-L-cysteine (R04231, EC 6.3.2.5). Catalysed by phosphopantothenoylcysteine decarboxylase / phosphopantothenate---cysteine ligase: ABK1_3221.
(3) (R)-4'-Phosphopantothenoyl-L-cysteine <=> Pantetheine 4'-phosphate. (R)-4'-Phosphopantothenoyl-L-cysteine <=> Pantetheine 4'-phosphate + CO2 (R03269, EC 4.1.1.36). Catalysed by phosphopantothenoylcysteine decarboxylase / phosphopantothenate---cysteine ligase: ABK1_3221.
(4) Pantetheine 4'-phosphate <=> Dephospho-CoA. ATP + Pantetheine 4'-phosphate <=> Diphosphate + Dephospho-CoA (R03035, EC 2.7.7.3). Catalysed by pantetheine-phosphate adenylyltransferase: ABK1_0836.
(5) Dephospho-CoA <=> CoA. ATP + Dephospho-CoA <=> ADP + CoA (R00130, EC 2.7.1.24). Catalysed by dephospho-CoA kinase: ABK1_0369.

## Biotin biosynthesis, pimeloyl-ACP/CoA => biotin (module M00123, complete in this genome)
(1) Pimeloyl-[acyl-carrier protein] <=> 8-Amino-7-oxononanoate. Pimeloyl-[acyl-carrier protein] + L-Alanine <=> 8-Amino-7-oxononanoate + Acyl-carrier protein + CO2 (R10124, EC 2.3.1.47). Catalysed by 8-amino-7-oxononanoate synthase: ABK1_0804.
(2) New starting compound: Pimeloyl-CoA <=> 8-Amino-7-oxononanoate. Pimeloyl-CoA + L-Alanine <=> 8-Amino-7-oxononanoate + CoA + CO2 (R03210, EC 2.3.1.47). Catalysed by 8-amino-7-oxononanoate synthase: ABK1_0804.
(3) 8-Amino-7-oxononanoate <=> 7,8-Diaminononanoate. S-Adenosyl-L-methionine + 8-Amino-7-oxononanoate <=> S-Adenosyl-4-methylthio-2-oxobutanoate + 7,8-Diaminononanoate (R03231, EC 2.6.1.62). Catalysed by adenosylmethionine---8-amino-7-oxononanoate aminotransferase: ABK1_0803.
(4) 7,8-Diaminononanoate <=> Dethiobiotin. ATP + 7,8-Diaminononanoate + CO2 <=> ADP + Orthophosphate + Dethiobiotin (R03182, EC 6.3.3.3). Catalysed by dethiobiotin synthetase: ABK1_0806.
(5) Dethiobiotin <=> Biotin. Dethiobiotin + Sulfur donor + 2 S-Adenosyl-L-methionine + 2 e- + 2 H+ <=> Biotin + 2 L-Methionine + 2 5'-Deoxyadenosine (R01078, EC 2.8.1.6). Catalysed by biotin synthase: ABK1_2011.

## Arginine succinyltransferase pathway, arginine => glutamate (module M00879, complete in this genome)
(1) L-Arginine <=> N2-Succinyl-L-arginine. Succinyl-CoA + L-Arginine <=> CoA + N2-Succinyl-L-arginine (R00832, EC 2.3.1.109). Catalysed by arginine N-succinyltransferase: ABK1_3381.
(2) N2-Succinyl-L-arginine <=> N2-Succinyl-L-ornithine. N2-Succinyl-L-arginine + 2 H2O <=> N2-Succinyl-L-ornithine + CO2 + 2 Ammonia (R04189, EC 3.5.3.23). Catalysed by succinylarginine dihydrolase: ABK1_3379.
(3) N2-Succinyl-L-ornithine <=> N-Succinyl-L-glutamate 5-semialdehyde. N2-Succinyl-L-ornithine + 2-Oxoglutarate <=> N-Succinyl-L-glutamate 5-semialdehyde + L-Glutamate (R04217, EC 2.6.1.81). Catalysed by succinylornithine aminotransferase: ABK1_3382.
(4) N-Succinyl-L-glutamate 5-semialdehyde <=> N-Succinyl-L-glutamate. N-Succinyl-L-glutamate 5-semialdehyde + NAD+ + H2O <=> N-Succinyl-L-glutamate + NADH + H+ (R05049, EC 1.2.1.71). Catalysed by succinylglutamic semialdehyde dehydrogenase: ABK1_3380.
(5) N-Succinyl-L-glutamate <=> L-Glutamate. N-Succinyl-L-glutamate + H2O <=> L-Glutamate + Succinate (R00411, EC 3.5.1.96). Catalysed by succinylglutamate desuccinylase: ABK1_3378.

## Adenine ribonucleotide biosynthesis, IMP => ADP,ATP (module M00049, complete in this genome)
(1) IMP <=> N6-(1,2-Dicarboxyethyl)-AMP. GTP + IMP + L-Aspartate <=> GDP + Orthophosphate + N6-(1,2-Dicarboxyethyl)-AMP (R01135, EC 6.3.4.4). Catalysed by adenylosuccinate synthase: ABK1_1612.
(2) N6-(1,2-Dicarboxyethyl)-AMP <=> AMP. N6-(1,2-Dicarboxyethyl)-AMP <=> Fumarate + AMP (R01083, EC 4.3.2.2). Catalysed by adenylosuccinate lyase: ABK1_2769.
(3) AMP <=> ADP. ATP + AMP <=> 2 ADP (R00127, EC 2.7.4.3). Catalysed by adenylate kinase: ABK1_1010.
(4) ADP <=> ATP. ATP + NDP <=> ADP + Nucleoside triphosphate (R00331, EC 2.7.4.6). Catalysed by nucleoside-diphosphate kinase: ABK1_0539.

## CMP-KDO biosynthesis, ribulose-5P => CMP-KDO (module M00063, complete in this genome)
(1) D-Ribulose 5-phosphate <=> D-Arabinose 5-phosphate. D-Arabinose 5-phosphate <=> D-Ribulose 5-phosphate (R01530, EC 5.3.1.13). Catalysed by arabinose-5-phosphate isomerase: ABK1_1679.
(2) D-Arabinose 5-phosphate <=> 3-Deoxy-D-manno-octulosonate 8-phosphate. 3-Deoxy-D-manno-octulosonate 8-phosphate + Orthophosphate <=> Phosphoenolpyruvate + D-Arabinose 5-phosphate + H2O (R03254, EC 2.5.1.55). Catalysed by 2-dehydro-3-deoxyphosphooctonate aldolase (KDO 8-P synthase): ABK1_2475.
(3) 3-Deoxy-D-manno-octulosonate 8-phosphate <=> 3-Deoxy-D-manno-octulosonate. 3-Deoxy-D-manno-octulosonate 8-phosphate + H2O <=> 3-Deoxy-D-manno-octulosonate + Orthophosphate (R03350, EC 3.1.3.45). Catalysed by 3-deoxy-D-manno-octulosonate 8-phosphate phosphatase (KDO 8-P phosphatase): ABK1_1680.
(4) 3-Deoxy-D-manno-octulosonate <=> CMP-3-deoxy-D-manno-octulosonate. CTP + 3-Deoxy-D-manno-octulosonate <=> Diphosphate + CMP-3-deoxy-D-manno-octulosonate (R03351, EC 2.7.7.38). Catalysed by 3-deoxy-manno-octulosonate cytidylyltransferase (CMP-KDO synthetase): ABK1_2063.

## Histidine degradation, histidine => N-formiminoglutamate => glutamate (module M00045, complete in this genome)
(1) L-Histidine <=> Urocanate. L-Histidine <=> Urocanate + Ammonia (R01168, EC 4.3.1.3). Catalysed by histidine ammonia-lyase: ABK1_0559, ABK1_3655.
(2) Urocanate <=> 4-Imidazolone-5-propanoate. 4-Imidazolone-5-propanoate <=> Urocanate + H2O (R02914, EC 4.2.1.49). Catalysed by urocanate hydratase: ABK1_3656.
(3) 4-Imidazolone-5-propanoate <=> N-Formimino-L-glutamate. 4-Imidazolone-5-propanoate + H2O <=> N-Formimino-L-glutamate (R02288, EC 3.5.2.7). Catalysed by imidazolonepropionase: ABK1_3653.
(4) N-Formimino-L-glutamate <=> N-Formyl-L-glutamate. Reaction R02286. No gene is listed for this step.
(5) N-Formyl-L-glutamate <=> L-Glutamate. Reaction R00525. No gene is listed for this step.
Alternative to steps 4-5: N-Formimino-L-glutamate <=> L-Glutamate. N-Formimino-L-glutamate + H2O <=> L-Glutamate + Formamide (R02285, EC 3.5.3.8). Catalysed by formiminoglutamase: ABK1_3652.

## Catechol ortho-cleavage, catechol => 3-oxoadipate (module M00568, complete in this genome)
(1) Catechol <=> cis,cis-Muconate. Catechol + Oxygen <=> cis,cis-Muconate (R00817, EC 1.13.11.1). Catalysed by catechol 1,2-dioxygenase: ABK1_2425.
(2) cis,cis-Muconate <=> (S)-5-Oxo-2,5-dihydrofuran-2-acetate (R06989, EC 5.5.1.1). Catalysed by muconate cycloisomerase: ABK1_2423.
(3) (S)-5-Oxo-2,5-dihydrofuran-2-acetate <=> 2-Oxo-2,3-dihydrofuran-5-acetate (R06990, EC 5.3.3.4). Catalysed by muconolactone D-isomerase: ABK1_2424.
(4) 2-Oxo-2,3-dihydrofuran-5-acetate <=> 3-Oxoadipate. 2-Oxo-2,3-dihydrofuran-5-acetate + H2O <=> 3-Oxoadipate (R02991, EC 3.1.1.24). Catalysed by 3-oxoadipate enol-lactonase: ABK1_2429, ABK1_2466.

## Leucine biosynthesis, 2-oxoisovalerate => 2-oxoisocaproate (module M00432, complete in this genome)
(1) 3-Methyl-2-oxobutanoic acid + Acetyl-CoA <=> alpha-Isopropylmalate. alpha-Isopropylmalate + CoA <=> Acetyl-CoA + 3-Methyl-2-oxobutanoic acid + H2O (R01213, EC 2.3.3.13). Catalysed by 2-isopropylmalate synthase: ABK1_0515.
(2) alpha-Isopropylmalate => (2R,3S)-3-Isopropylmalate. alpha-Isopropylmalate <=> 2-Isopropylmaleate + H2O (R03968, EC 4.2.1.33). Catalysed by 3-isopropylmalate/(R)-2-methylmalate dehydratase large subunit: ABK1_0457; 3-isopropylmalate/(R)-2-methylmalate dehydratase small subunit: ABK1_0458. Then: (2R,3S)-3-Isopropylmalate <=> 2-Isopropylmaleate + H2O (R04001, EC 4.2.1.33). Catalysed by 3-isopropylmalate/(R)-2-methylmalate dehydratase large subunit: ABK1_0457; 3-isopropylmalate/(R)-2-methylmalate dehydratase small subunit: ABK1_0458.
(3) (2R,3S)-3-Isopropylmalate <=> 4-Methyl-2-oxopentanoate. (2R,3S)-3-Isopropylmalate + NAD+ <=> (2S)-2-Isopropyl-3-oxosuccinate + NADH + H+ (R04426, EC 1.1.1.85). Catalysed by 3-isopropylmalate dehydrogenase: ABK1_0460. Then: 4-Methyl-2-oxopentanoate + CO2 <=> (2S)-2-Isopropyl-3-oxosuccinate (R01652). Non-enzymatic.

## Lipoic acid biosynthesis, plants and bacteria, octanoyl-ACP => dihydrolipoyl-E2/H (module M00881, complete in this genome)
(1) Octanoyl-[acp] <=> [Lipoyl-carrier protein E2]-N6-octanoyl-L-lysine. Octanoyl-[acp] + Lipoyl-carrier protein E2 <=> [Lipoyl-carrier protein E2]-N6-octanoyl-L-lysine + Acyl-carrier protein (R12427, EC 2.3.1.181). Catalysed by lipoyl(octanoyl) transferase: ABK1_3022.
(2) [Lipoyl-carrier protein E2]-N6-octanoyl-L-lysine <=> Enzyme N6-(dihydrolipoyl)lysine. [Lipoyl-carrier protein E2]-N6-octanoyl-L-lysine + [Fe-S] cluster scaffold protein carrying a [4Fe-4S]2+ cluster + 2 S-Adenosyl-L-methionine + 2 Reduced [2Fe-2S] ferredoxin + 8 H+ <=> Enzyme N6-(dihydrolipoyl)lysine + [Fe-S] cluster scaffold protein + 2 Hydrogen sulfide + 4 Fe2+ + 2 L-Methionine + 2 5'-Deoxyadenosine + 2 Oxidized [2Fe-2S] ferredoxin (R12423, EC 2.8.1.8). Catalysed by lipoyl synthase: ABK1_1157, ABK1_2193.
(3) From the substrate of step 1: Octanoyl-[acp] <=> [Glycine cleavage system H]-N6-octanoyl-L-lysine. Octanoyl-[acp] + Glycine cleavage system H <=> [Glycine cleavage system H]-N6-octanoyl-L-lysine + Acyl-carrier protein (R12428, EC 2.3.1.181). Catalysed by lipoyl(octanoyl) transferase: ABK1_3022.
(4) [Glycine cleavage system H]-N6-octanoyl-L-lysine <=> Dihydrolipoylprotein. [Glycine cleavage system H]-N6-octanoyl-L-lysine + [Fe-S] cluster scaffold protein carrying a [4Fe-4S]2+ cluster + 2 S-Adenosyl-L-methionine + 2 Reduced [2Fe-2S] ferredoxin + 8 H+ <=> Dihydrolipoylprotein + [Fe-S] cluster scaffold protein + 2 Hydrogen sulfide + 4 Fe2+ + 2 L-Methionine + 2 5'-Deoxyadenosine + 2 Oxidized [2Fe-2S] ferredoxin (R12424, EC 2.8.1.8). Catalysed by lipoyl synthase: ABK1_1157, ABK1_2193.

## Hydroxyproline degradation, trans-4-hydroxy-L-proline => 2-oxoglutarate (module M00948, complete in this genome)
(1) Hydroxyproline <=> cis-4-Hydroxy-D-proline (R03296, EC 5.1.1.8). Catalysed by 4-hydroxyproline epimerase: ABK1_1774.
(2) cis-4-Hydroxy-D-proline <=> 1-Pyrroline-4-hydroxy-2-carboxylate. cis-4-Hydroxy-D-proline + Acceptor <=> 1-Pyrroline-4-hydroxy-2-carboxylate + Reduced acceptor (R11428, EC 1.5.99.-). Catalysed by D-hydroxyproline dehydrogenase subunit beta: ABK1_1775; D-hydroxyproline dehydrogenase subunit alpha: ABK1_1777; D-hydroxyproline dehydrogenase subunit gamma: ABK1_1776.
(3) 1-Pyrroline-4-hydroxy-2-carboxylate <=> 2,5-Dioxopentanoate. 1-Pyrroline-4-hydroxy-2-carboxylate + H2O <=> 2,5-Dioxopentanoate + Ammonia (R02280, EC 3.5.4.22). Catalysed by 1-pyrroline-4-hydroxy-2-carboxylate deaminase: ABK1_1771.
(4) 2,5-Dioxopentanoate <=> 2-Oxoglutarate. 2,5-Dioxopentanoate + NADP+ + H2O <=> 2-Oxoglutarate + NADPH + H+ (R00264, EC 1.2.1.26, 1.2.1.3). Catalysed by aldehyde dehydrogenase (NAD+): ABK1_2729; 2,5-dioxopentanoate dehydrogenase: ABK1_1780, ABK1_2348, ABK1_2416.

## Guanine ribonucleotide degradation, GMP => Urate (module M00959, complete in this genome)
(1) GMP <=> Guanosine. GMP + H2O <=> Guanosine + Orthophosphate (R01227, EC 3.1.3.5, 3.1.3.-). Catalysed by 5'-nucleotidase: ABK1_2252; 5'/3'-nucleotidase: ABK1_2761; GMP/IMP 5'-nucleotidase: ABK1_2547.
(2) Guanosine <=> Guanine. Guanosine + Orthophosphate <=> Guanine + alpha-D-Ribose 1-phosphate (R02147, EC 2.4.2.1). Catalysed by purine-nucleoside/S-methyl-5'-thioadenosine phosphorylase / adenosine deaminase: ABK1_0833; purine/pyrimidine-nucleoside phosphorylase: ABK1_0366.
(3) Guanine <=> Xanthine. Guanine + H2O <=> Xanthine + Ammonia (R01676, EC 3.5.4.3). Catalysed by guanine deaminase: ABK1_0025, ABK1_1763.
(4) Xanthine <=> Urate. Reaction R02103 (ABK1_2677, ABK1_2676), as in step 1 of module M00546.

## Thiamine salvage pathway, HMP/HET => TMP (module M00899, complete in this genome)
(1) 5-(2-Hydroxyethyl)-4-methylthiazole <=> 4-Methyl-5-(2-phosphooxyethyl)thiazole. ATP + 5-(2-Hydroxyethyl)-4-methylthiazole <=> ADP + 4-Methyl-5-(2-phosphooxyethyl)thiazole (R04448, EC 2.7.1.50). Catalysed by hydroxyethylthiazole kinase: ABK1_1443.
(2) New starting compound: 4-Amino-5-hydroxymethyl-2-methylpyrimidine <=> 4-Amino-2-methyl-5-(phosphooxymethyl)pyrimidine. ATP + 4-Amino-5-hydroxymethyl-2-methylpyrimidine <=> ADP + 4-Amino-2-methyl-5-(phosphooxymethyl)pyrimidine (R03471, EC 2.7.1.49). Catalysed by hydroxymethylpyrimidine/phosphomethylpyrimidine kinase: ABK1_0818.
(3) 4-Amino-2-methyl-5-(phosphooxymethyl)pyrimidine <=> 4-Amino-5-hydroxymethyl-2-methylpyrimidine diphosphate. ATP + 4-Amino-2-methyl-5-(phosphooxymethyl)pyrimidine <=> ADP + 4-Amino-5-hydroxymethyl-2-methylpyrimidine diphosphate (R04509, EC 2.7.4.7). Catalysed by hydroxymethylpyrimidine/phosphomethylpyrimidine kinase: ABK1_0818.
(4) 4-Amino-5-hydroxymethyl-2-methylpyrimidine diphosphate + 4-Methyl-5-(2-phosphooxyethyl)thiazole <=> Thiamin monophosphate. 4-Amino-5-hydroxymethyl-2-methylpyrimidine diphosphate + 4-Methyl-5-(2-phosphooxyethyl)thiazole <=> Diphosphate + Thiamin monophosphate (R03223, EC 2.5.1.3). Catalysed by thiamine-phosphate pyrophosphorylase: ABK1_2795.

## UDP-MurNAc biosynthesis, anhMurNAc => UDP-MurNAc (module M00996, complete in this genome)
(1) 1,6-Anhydro-N-acetyl-beta-muramate <=> N-Acetylmuramic acid 6-phosphate. ATP + 1,6-Anhydro-N-acetyl-beta-muramate + H2O <=> ADP + N-Acetylmuramic acid 6-phosphate (R12755, EC 2.7.1.170). Catalysed by anhydro-N-acetylmuramic acid kinase: ABK1_0002.
(2) N-Acetylmuramic acid 6-phosphate <=> N-Acetylmuramate. N-Acetylmuramic acid 6-phosphate + H2O <=> N-Acetylmuramate + Orthophosphate (R11785, EC 3.1.3.105). Catalysed by N-acetyl-D-muramate 6-phosphate phosphatase: ABK1_0066.
(3) N-Acetylmuramate <=> N-Acetylmuramic acid alpha-1-phosphate. N-Acetylmuramate + ATP <=> N-Acetylmuramic acid alpha-1-phosphate + ADP (R11024, EC 2.7.1.221). Catalysed by N-acetylmuramate 1-kinase: ABK1_2054.
(4) N-Acetylmuramic acid alpha-1-phosphate <=> UDP-N-acetylmuramate. N-Acetylmuramic acid alpha-1-phosphate + UTP <=> UDP-N-acetylmuramate + Diphosphate (R11025, EC 2.7.7.99). Catalysed by N-acetyl-alpha-D-muramate 1-phosphate uridylyltransferase: ABK1_2055.

## Serine biosynthesis, glycerate-3P => serine (module M00020, complete in this genome)
(1) 3-Phospho-D-glycerate <=> 3-Phosphonooxypyruvate. 3-Phospho-D-glycerate + NAD+ <=> 3-Phosphonooxypyruvate + NADH + H+ (R01513, EC 1.1.1.95). Catalysed by D-3-phosphoglycerate dehydrogenase / 2-oxoglutarate reductase: ABK1_2356, ABK1_3401.
(2) 3-Phosphonooxypyruvate <=> O-Phospho-L-serine. O-Phospho-L-serine + 2-Oxoglutarate <=> 3-Phosphonooxypyruvate + L-Glutamate (R04173, EC 2.6.1.52). Catalysed by phosphoserine aminotransferase: ABK1_2913.
(3) O-Phospho-L-serine <=> L-Serine. O-Phospho-L-serine + H2O <=> L-Serine + Orthophosphate (R00582, EC 3.1.3.3). Catalysed by phosphoserine phosphatase: ABK1_3639; phosphoserine / homoserine phosphotransferase: ABK1_3076.

## Phenylalanine biosynthesis, chorismate => phenylpyruvate => phenylalanine (module M00024, complete in this genome)
(1) Chorismate <=> Prephenate (R01715, EC 5.4.99.5). Catalysed by chorismate mutase: ABK1_1450; chorismate mutase / prephenate dehydratase: ABK1_1212.
(2) Prephenate <=> Phenylpyruvate. Prephenate <=> Phenylpyruvate + H2O + CO2 (R01373, EC 4.2.1.51). Catalysed by chorismate mutase / prephenate dehydratase: ABK1_1212.
(3) Phenylpyruvate <=> L-Phenylalanine. L-Phenylalanine + 2-Oxoglutarate <=> Phenylpyruvate + L-Glutamate (R00694, EC 2.6.1.1, 2.6.1.57, 2.6.1.9). Catalysed by aspartate aminotransferase: ABK1_2840; histidinol-phosphate aminotransferase: ABK1_0670; aromatic-amino-acid transaminase: ABK1_0109.

## Tyrosine biosynthesis, chorismate => arogenate => tyrosine (module M00040, complete in this genome)
(1) Chorismate <=> Prephenate. Reaction R01715 (ABK1_1450, ABK1_1212), as in step 1 of module M00024.
(2) Prephenate <=> L-Arogenate. Oxaloacetate + L-Arogenate <=> L-Aspartate + Prephenate (R01731, EC 2.6.1.57). Catalysed by aromatic-amino-acid transaminase: ABK1_0109.
(3) L-Arogenate <=> L-Tyrosine. L-Arogenate + NAD+ <=> L-Tyrosine + CO2 + NADH + H+ (R00732, EC 1.3.1.43). Catalysed by cyclohexadieny/prephenate dehydrogenase / 3-phosphoshikimate 1-carboxyvinyltransferase: ABK1_1213.

## Proline biosynthesis, glutamate => proline (module M00015, complete in this genome)
(1) L-Glutamate <=> L-Glutamyl 5-phosphate. ATP + L-Glutamate <=> ADP + L-Glutamyl 5-phosphate (R00239, EC 2.7.2.11). Catalysed by glutamate 5-kinase: ABK1_2827.
(2) L-Glutamyl 5-phosphate <=> L-Glutamate 5-semialdehyde. L-Glutamate 5-semialdehyde + Orthophosphate + NADP+ <=> L-Glutamyl 5-phosphate + NADPH + H+ (R03313, EC 1.2.1.41). Catalysed by glutamate-5-semialdehyde dehydrogenase: ABK1_0531.
(3) L-Glutamate 5-semialdehyde <=> (S)-1-Pyrroline-5-carboxylate. L-Glutamate 5-semialdehyde <=> (S)-1-Pyrroline-5-carboxylate + H2O (R03314). Non-enzymatic.
(4) (S)-1-Pyrroline-5-carboxylate <=> L-Proline. L-Proline + NADP+ <=> (S)-1-Pyrroline-5-carboxylate + NADPH + H+ (R01251, EC 1.5.1.2). Catalysed by pyrroline-5-carboxylate reductase: ABK1_0650, ABK1_1665.

## Betaine biosynthesis, choline => betaine (module M00555, complete in this genome)
(1) Choline <=> Betaine aldehyde. Choline + Acceptor <=> Betaine aldehyde + Reduced acceptor (R01025, EC 1.1.99.1). Catalysed by choline dehydrogenase: ABK1_0913.
(2) Betaine aldehyde <=> Betaine. Betaine aldehyde + NAD+ + H2O <=> Betaine + NADH + 2 H+ (R02565, EC 1.2.1.8). Catalysed by betaine-aldehyde dehydrogenase: ABK1_0914. Alternatively: Betaine aldehyde + NADP+ + H2O <=> Betaine + NADPH + 2 H+ (R02566, EC 1.2.1.8). Catalysed by betaine-aldehyde dehydrogenase: ABK1_0914.

## Phosphatidylethanolamine (PE) biosynthesis, PA => PS => PE (module M00093, complete in this genome)
(1) Phosphatidate <=> CDP-diacylglycerol. CTP + Phosphatidate <=> Diphosphate + CDP-diacylglycerol (R01799, EC 2.7.7.41). Catalysed by phosphatidate cytidylyltransferase: ABK1_2559.
(2) CDP-diacylglycerol <=> Phosphatidylserine. CDP-diacylglycerol + L-Serine <=> CMP + Phosphatidylserine (R01800, EC 2.7.8.8). Catalysed by CDP-diacylglycerol---serine O-phosphatidyltransferase: ABK1_3267.
(3) Phosphatidylserine <=> Phosphatidylethanolamine. Phosphatidylserine <=> Phosphatidylethanolamine + CO2 (R02055, EC 4.1.1.65). Catalysed by phosphatidylserine decarboxylase: ABK1_3631.

## Arginine biosynthesis, ornithine => arginine (module M00844, complete in this genome)
(1) Carbamoyl phosphate + L-Ornithine <=> L-Citrulline. Carbamoyl phosphate + L-Ornithine <=> Orthophosphate + L-Citrulline (R01398, EC 2.1.3.3). Catalysed by ornithine carbamoyltransferase: ABK1_2569.
(2) L-Citrulline + L-Aspartate <=> N-(L-Arginino)succinate. ATP + L-Citrulline + L-Aspartate <=> AMP + Diphosphate + N-(L-Arginino)succinate (R01954, EC 6.3.4.5). Catalysed by argininosuccinate synthase: ABK1_1125.
(3) N-(L-Arginino)succinate <=> L-Arginine + Fumarate. N-(L-Arginino)succinate <=> Fumarate + L-Arginine (R01086, EC 4.3.2.1). Catalysed by argininosuccinate lyase: ABK1_0308.

## Cysteine biosynthesis, serine => cysteine (module M00021, complete in this genome)
(1) L-Serine <=> O-Acetyl-L-serine. L-Serine + Acetyl-CoA <=> O-Acetyl-L-serine + CoA (R00586, EC 2.3.1.30). Catalysed by serine O-acetyltransferase: ABK1_1899, ABK1_1956.
(2) O-Acetyl-L-serine + Hydrogen sulfide <=> L-Cysteine. O-Acetyl-L-serine + Hydrogen sulfide <=> L-Cysteine + Acetate (R00897, EC 2.5.1.47). Catalysed by cysteine synthase: ABK1_0205.

## Glutathione biosynthesis, glutamate => glutathione (module M00118, complete in this genome)
(1) L-Glutamate <=> gamma-L-Glutamyl-L-cysteine. ATP + L-Glutamate + L-Cysteine <=> ADP + Orthophosphate + gamma-L-Glutamyl-L-cysteine (R00894, EC 6.3.2.2). Catalysed by glutamate---cysteine ligase: ABK1_3617.
